DP (cumbof/muODE): Reactions with no subsystem (part 2 of 2)
Organism: an organism or community that the file does not name
366 reactions and 80 genes.

167. Urea transport via facilitate diffusion
   Urea [extracellular space] ⇌ Urea [cytosol]

168. (R)-Propane-1,2-diol transport via diffusion (extracellular to periplasm)
   (R)-1,2-Propanediol [cytosol] ⇌ (R)-1,2-Propanediol [extracellular space]

169. (S)-Propane-1,2-diol transport via diffusion (extracellular to periplasm)
   1,2-Propanediol [cytosol] ⇌ 1,2-Propanediol [extracellular space]

170. acetaldehyde transport via diffusion (extracellular to periplasm)
   Acetaldehyde [cytosol] ⇌ Acetaldehyde [extracellular space]

171. Cyanide transport via diffusion (extracellular to periplasm)
   HCN [cytosol] ⇌ HCN [extracellular space]

172. Dimethyl sulfoxide transport via diffusion (extracellular to periplasm)
   DMSO [cytosol] ⇌ DMSO [extracellular space]

173. Dimethyl sulfide transport via diffusion (extracellular to periplasm)
   Methyl sulfide [cytosol] ⇌ Methyl sulfide [extracellular space]

174. ethanol transport via diffusion (extracellular to periplasm)
   Ethanol [cytosol] ⇌ Ethanol [extracellular space]

175. formaldehyde transport via diffusion (extracellular to periplasm)
   Formaldehyde [cytosol] ⇌ Formaldehyde [extracellular space]

176. Glyceraldehyde transport via diffusion (extracellular to periplasm)
   D-Glyceraldehyde [cytosol] ⇌ D-Glyceraldehyde [extracellular space]

177. hydrogen peroxide transport via diffusion (external)
   H2O2 [cytosol] ⇌ H2O2 [extracellular space]

178. hydrogen transport via diffusion (extracellular to periplasm)
   H2 [cytosol] ⇌ H2 [extracellular space]

179. Indole transport via diffusion (extracellular to periplasm)
   indol [cytosol] ⇌ indol [extracellular space]

180. molybdate transport via diffusion (extracellular to periplasm)
   Molybdate [cytosol] ⇌ Molybdate [extracellular space]

181. nitrious oxide transport via diffusion (extracellular to periplasm)
   Nitrous oxide [cytosol] ⇌ Nitrous oxide [extracellular space]

182. nitric oxide transport via diffusion (extracellular to periplasm)
   NO [cytosol] ⇌ NO [extracellular space]

183. propanal transport via diffusion (extracellular to periplasm)
   Propanal [cytosol] ⇌ Propanal [extracellular space]

184. Trimethylamine N-oxide transport via diffusion (extracellular to periplasm)
   (CH3)3NO [cytosol] ⇌ (CH3)3NO [extracellular space]

185. Methanethiol Transport
   MTTL [extracellular space] ⇌ MTTL [cytosol]

186. Methane Transport
   Methane [extracellular space] ⇌ Methane [cytosol]

187. CO transporter via diffusion
   H+ [extracellular space] + CO [cytosol] ⇌ H+ [cytosol] + CO [extracellular space]

188. Methanol diffusion
   Methanol [extracellular space] ⇌ Methanol [cytosol]

189. Nitrogen exchange, diffusion
   N2 [extracellular space] ⇌ N2 [cytosol]

190. Ex16
   hn [extracellular space] ⇌ hn [cytosol]

191. TrnRxn_cpd03662
   n-Butanol [cytosol] ⇌ n-Butanol [extracellular space]

192. Acetone diffusion
   Acetone [cytosol] ⇌ Acetone [extracellular space]

193. rxn90023_c0
   1,3-Propanediol [cytosol] ⇌ 1,3-Propanediol [extracellular space]

194. skatole diffusion
   Skatole [extracellular space] ⇌ Skatole [cytosol]

195. carbonate hydro-lyase (carbon-dioxide-forming), EC 4.2.1.1
   H+ + H2CO3 ⇌ H2O + CO2  (cytosol)

196. AMP:diphosphate phospho-D-ribosyltransferase, EC 2.4.2.7
   PRPP + Adenine → PPi + H+ + AMP  (cytosol)

197. ATP:thiamin-phosphate phosphotransferase, EC 2.7.4.16
   H+ + ATP + Thiamine phosphate → TPP + ADP  (cytosol)

198. 4-methyl-2-oxopentanoate:NAD+ oxidoreductase (CoA-mehtylpropanoylating), EC 1.2.1.25
   NAD + CoA + 4MOP → CO2 + NADH + Isovaleryl-CoA  (cytosol)

199. b-ketoacyl synthetase (Iso-C17:0)
   17 H+ + 12 NADPH + 6 Malonyl-CoA + Isovaleryl-CoA → 5 H2O + 6 CO2 + 12 NADP + 7 CoA + fa11  (cytosol)

200. Chorismate hydroxymutase, EC 5.4.4.2
   Chorismate ⇌ Isochorismate  (cytosol)

201. Nicotinate D-ribonucleotide:diphosphate phosphoribosyltransferase, EC 2.4.2.11
   PRPP + Niacin → PPi + Nicotinate ribonucleotide  (cytosol)

202. ATP:nicotinamide-nucleotide adenylyltransferase, EC 2.7.7.18
   ATP + Nicotinate ribonucleotide ⇌ PPi + Deamido-NAD  (cytosol)

203. Phosphoenolpyruvate:D-erythrose-4-phosphate C-(1-carboxyvinyl)transferase (phosphate hydrolysing, 2-carboxy-2-oxoethyl-forming), EC 2.5.1.54, 4.1.2.15
   H2O + Phosphoenolpyruvate + D-Erythrose4-phosphate → Phosphate + DAHP  (cytosol)

204. 2-Dehydro-3-deoxy-D-arabino-heptonate 7-phosphate phosphate-lyase (cyclyzing), EC 4.2.3.4
   DAHP → Phosphate + 5-Dehydroquinate  (cytosol)

205. dTTP:alpha-D-glucose-1-phosphate thymidylyltransferase, EC 2.7.7.24
   Glucose-1-phosphate + TTP ⇌ PPi + dTDPglucose  (cytosol)

206. dTDPglucose 4,6-hydro-lyase, EC 4.2.1.46
   dTDPglucose → H2O + dTDP-4-oxo-6-deoxy-D-glucose  (cytosol)

207. dTDP-6-deoxy-L-mannose:NADP+ 4-oxidoreductase (3,5-epimerizing), EC 1.1.1.-
   NADP + dTDP-rhamnose ⇌ H+ + NADPH + dTDP-4-oxo-6-deoxy-D-glucose  (cytosol)

208. (R)-Pantoate:NADP+ 2-oxidoreductase, EC 1.1.1.169
   NADP + Pantoate ⇌ H+ + NADPH + 2-Dehydropantoate  (cytosol)

209. (S)-3-methyl-2-oxopentanoate:NAD+ 2-oxidoreductase (CoA-methylbutanoylating), EC 1.2.1.25
   NAD + CoA + 3MOP → CO2 + NADH + 2-Methylbutyryl-CoA  (cytosol)

210. b-ketoacyl synthetase (Anteiso-C17:0)
   17 H+ + 12 NADPH + 6 Malonyl-CoA + 2-Methylbutyryl-CoA → 5 H2O + 6 CO2 + 12 NADP + 7 CoA + fa12  (cytosol)

211. Uroporphyrinogen-III carboxy-lyase, EC 4.1.1.37
   4 H+ + UroporphyrinogenIII → 4 CO2 + CoproporphyrinogenIII  (cytosol)

212. Coproporphyrinogen:oxygen oxidoreductase(decarboxylating), EC 1.3.3.3
   2 H+ + O2 + CoproporphyrinogenIII → 2 H2O + 2 CO2 + ProtoporphyrinogenIX  (cytosol)

213. Protoporphyrinogen-IX:oxygen oxidoreductase, EC 1.3.3.4
   3 O2 + 2 ProtoporphyrinogenIX → 6 H2O + 2 Protoporphyrin  (cytosol)

214. Nicotinate-nucleotide:pyrophosphate phosphoribosyltransferase (carboxylating), EC 2.4.2.19
   H+ + PRPP + Quinolinate → PPi + CO2 + Nicotinate ribonucleotide  (cytosol)

215. 2-amino-4-hydroxy-6-(D-erythro-1,2,3-trihydroxypropyl)-7,8-dihydropteridine glycolaldehyde-lyase, EC 4.1.2.25
   Dihydroneopterin → Glycolaldehyde + 6-hydroxymethyl dihydropterin  (cytosol)

216. 2-amino-4-hydroxy-6-hydroxymethyl-7,8-dihydropteridine:4-aminobenzoate 2-amino-4-hydroxydihydropteridine-6-methenyltransferase, EC 2.5.1.15
   ABEE + 6-hydroxymethyl dihydropterin → H2O + Dihydropteroate  (cytosol)

217. (1R,6R)-6-hydroxy-2-succinylcyclohexa-2,4-diene-1-carboxylate hydrolyase (2-succinylbenzoate-forming), EC 4.2.1.113
   SHCHC → H2O + Succinylbenzoate  (cytosol)

218. O-Succinylbenzoyl-CoA 1,4-dihydroxy-2-naphthoate-lyase, EC 4.1.3.36
   Succinylbenzoyl-CoA → CoA + 1-4-Dihydroxy-2-naphthoate  (cytosol)

219. 1,4-dihydroxy-2-naphthoate octaprenyltransferase, EC 2.5.1.74
   1-4-Dihydroxy-2-naphthoate + Farnesylfarnesylgeraniol → PPi + CO2 + 2-Demethylmenaquinol 8  (cytosol)

220. S-adenosylmethione:2-demthylmenaquinole methyltransferase (menaquinone 8), EC 2.1.1.163
   S-Adenosyl-L-methionine + 2-Demethylmenaquinol 8 → H+ + S-Adenosyl-homocysteine + Menaquinol 8  (cytosol)

221. precorrin-3B C17-methyltransferase, EC 2.1.1.272
   S-Adenosyl-L-methionine + Cobalt-precorrin 3 ⇌ S-Adenosyl-homocysteine + Cobalt-precorrin 4  (cytosol)

222. DsrC-trisufide reductase
   2 Menaquinol 8 + [DsrC]-trisulfide-c0 → 2 H+ + H2S + 2 Menaquinone 8 + [DsrC]-dithiol-c0  (cytosol)

223. h2s transport (periplasm)
   H+ [cytosol] + H2S [cytosol] ⇌ H+ [extracellular space] + H2S [extracellular space]

224. 10-Formyltetrahydrofolate:5'-phosphoribosylglycinamide formyltransferase, EC 2.1.2.2
   10-Formyltetrahydrofolate + GAR ⇌ H+ + Tetrahydrofolate + N-Formyl-GAR  (cytosol)

225. 5,6,7,8-Tetrahydrofolate:NAD+ oxidoreductase, EC 1.5.1.3
   NAD + Tetrahydrofolate ⇌ H+ + NADH + Dihydrofolate  (cytosol)

226. Dihydrofolate:NAD+ oxidoreductase, EC 1.5.1.3
   NAD + Dihydrofolate ⇌ H+ + NADH + Folate  (cytosol)

227. Dihydrofolate:NADP+ oxidoreductase, EC 1.5.1.3
   H+ + NADPH + Folate → NADP + Dihydrofolate  (cytosol)

228. 10-Formyltetrahydrofolate:5'-phosphoribosyl-5-amino-4-imidazolecarboxamide formyltransferase, EC 2.1.2.3
   10-Formyltetrahydrofolate + AICAR ⇌ Tetrahydrofolate + FAICAR  (cytosol)

229. IMP 1,2-hydrolase (decyclizing), EC 2.1.2.3, 3.5.4.10
   H2O + IMP ⇌ FAICAR  (cytosol)

230. 5'-Phosphoribosylformylglycinamide:L-glutamine amido-ligase (ADP-forming), EC 6.3.5.3
   H2O + ATP + L-Glutamine + N-Formyl-GAR → Phosphate + H+ + ADP + L-Glutamate + 5'-Phosphoribosylformylglycinamidine  (cytosol)

231. ATP:4-amino-2-methyl-5-phosphomethylpyrimidine phosphotransferase, EC 2.7.4.7
   H+ + ATP + 4-Amino-5-phosphomethyl-2-methylpyrimidine ⇌ ADP + 4-Amino-2-methyl-5-diphosphomethylpyrimidine  (cytosol)

232. alpha-ribazole 5-phosphate phosphatase, EC 3.1.3.73
   H2O + alpha-Ribazole 5'-phosphate → Phosphate + alpha-Ribazole  (cytosol)

233. 4-amino-4-deoxychorismate pyruvate-lyase, EC 4.1.3.38
   ADC → H+ + Pyruvate + ABEE  (cytosol)

234. D-glycero-beta-D-manno-heptose-7-phosphate aldose-ketose-isomerase, EC 5.3.1.28
   Sedoheptulose7-phosphate ⇌ D-Glycero-D-manno-heptose7-phosphate  (cytosol)

235. ATP:D-glycero-beta-D-manno-heptose 7-phosphate 1-phosphotransferase, EC 2.7.1.167
   ATP + D-Glycero-D-manno-heptose7-phosphate → H+ + ADP + D-Glycero-D-manno-heptose1-7-bisphosphate  (cytosol)

236. D-glycero-beta-D-manno-heptose 1,7-bisphosphate 7-phosphohydrolase, EC 3.1.3.82
   H2O + D-Glycero-D-manno-heptose1-7-bisphosphate → Phosphate + D-Glycero-D-manno-heptose1-phosphate  (cytosol)

237. ATP:D-glycero-beta-D-manno-heptose 1-phosphate adenylyltransferase, EC 2.7.7.70
   ATP + D-Glycero-D-manno-heptose1-phosphate ⇌ PPi + ADP-D-glycero-D-manno-heptose  (cytosol)

238. ADP-D-glycero-D-manno-heptose 6-epimerase, EC 5.1.3.20
   ADP-D-glycero-D-manno-heptose ⇌ ADP-L-glycero-D-manno-heptose  (cytosol)

239. ABC-type manganese permease complex, EC 3.6.3.35, 3.A.1.15.-, 7.2.2.c
   H2O [cytosol] + ATP [cytosol] + Mn2+ [extracellular space] → Phosphate [cytosol] + H+ [cytosol] + ADP [cytosol] + Mn2+ [cytosol]

240. manganese transport in via proton antiport, EC 2.A.55.-.-
   2 H+ [cytosol] + Mn2+ [extracellular space] ⇌ 2 H+ [extracellular space] + Mn2+ [cytosol]

241. (3R)-3-Hydroxybutanoyl-[acyl-carrier-protein] hydro-lyase, EC 2.3.1.85, 2.3.1.86, 4.2.1.58
   D-3-Hydroxydodecanoyl-[acp] → H2O + (2E)-Dodecenoyl-[acp]  (cytosol)

242. riboflavin transport in via proton symport
   H+ [extracellular space] + Riboflavin [extracellular space] → H+ [cytosol] + Riboflavin [cytosol]

243. ATP:riboflavin 5'-phosphotransferase, EC 2.7.1.26
   ATP + Riboflavin → H+ + ADP + FMN  (cytosol)

244. ATP:FMN adenylyltransferase, EC 2.7.7.2
   ATP + FMN ⇌ PPi + FAD  (cytosol)

245. cob(II)yrinic acid-a,c-diamide:FMN oxidoreductase, EC 2.5.1.17
   2 Cob(II)yrinate diamide + FMNH2 ⇌ 3 H+ + FMN + 2 Cob(I)yrinate diamide  (cytosol)

246. (R)-3-Hydroxytetradecanoly-[acyl-carrier-protein]:UDP-N-acetyl-glucosamine 3-O-(3-hydroxytetradecanoyl)transferase, EC 2.3.1.129
   UDP-N-acetylglucosamine + HMA → ACP + UDP-3-O-(beta-hydroxymyristoyl)-N-acetylglucosamine  (cytosol)

247. Chloride/proton antiport
   H+ [cytosol] + 2 Cl- [extracellular space] ⇌ H+ [extracellular space] + 2 Cl- [cytosol]

248. D-Amino acid dehydrogenase, EC 1.4.99.6
   H2O + H+ + D-Alanine + FAD → Pyruvate + NH3 + FADH2  (cytosol)

249. magnesium (Mg+2) transport in/out via proton antiport (periplasm)
   2 H+ [cytosol] + Mg [extracellular space] ⇌ 2 H+ [extracellular space] + Mg [cytosol]

250. (2E,6E)-farnesyl-diphosphate:isopentenyl-diphosphate farnesyltranstransferase (adding 5 isopentenyl units), EC 2.5.1.90
   5 Isopentenyldiphosphate + Farnesyldiphosphate → 5 PPi + 5 H+ + Farnesylfarnesylgeraniol  (cytosol)

251. isoheptadecanoyl-glycerol-3-phosphate O-acyltransferase, EC 2.3.1.15
   Glycerol-3-phosphate + fa11coa → CoA + 1-isoheptadecanoyl-sn-glycerol 3-phosphate  (cytosol)

252. isoheptadecanoyl-1-acylglycerol-3-phosphate O-acyltransferase, EC 2.3.1.51
   fa11coa + 1-isoheptadecanoyl-sn-glycerol 3-phosphate → H+ + CoA + 1,2-diisoheptadecanoyl-sn-glycerol 3-phosphate  (cytosol)

253. isoheptadecanoyl-phosphatidate cytidylyltransferase, EC 2.7.7.41
   CTP + 1,2-diisoheptadecanoyl-sn-glycerol 3-phosphate ⇌ PPi + H+ + CDP-1,2-diisoheptadecanoylglycerol  (cytosol)

254. isoheptadecanoyl-CDPdiacylglycerol:sn-glycerol-3-phosphate 3-phosphatidyltransferase, EC 2.7.8.5
   Glycerol-3-phosphate + CDP-1,2-diisoheptadecanoylglycerol ⇌ CMP + Diisoheptadecanoylphosphatidylglycerophosphate  (cytosol)

255. isoheptadecanoyl-Phosphatidylglycerophosphate phosphohydrolase, EC 3.1.3.27
   H2O + Diisoheptadecanoylphosphatidylglycerophosphate → Phosphate + H+ + Diisoheptadecanoylphosphatidylglycerol  (cytosol)

256. isoheptadecanoyl-cardiolipin synthase
   2 Diisoheptadecanoylphosphatidylglycerol ⇌ Glycerol + Isoheptadecanoylcardiolipin (B. subtilis)  (cytosol)

257. stearoyl-cardiolipin synthase
   2 Phosphatidylglycerol dioctadecanoyl ⇌ Glycerol + Stearoylcardiolipin (B. subtilis)  (cytosol)

258. anteisoheptadecanoyl-cardiolipin synthase
   2 Dianteisoheptadecanoylphosphatidylglycerol ⇌ Glycerol + Anteisoheptadecanoylcardiolipin (B. subtilis)  (cytosol)

259. anteisoheptadecanoyl-glycerol-3-phosphate O-acyltransferase, EC 2.3.1.15
   Glycerol-3-phosphate + fa12coa → CoA + 1-anteisoheptadecanoyl-sn-glycerol 3-phosphate  (cytosol)

260. anteisoheptadecanoyl-1-acylglycerol-3-phosphate O-acyltransferase, EC 2.3.1.51
   fa12coa + 1-anteisoheptadecanoyl-sn-glycerol 3-phosphate → H+ + CoA + 1,2-dianteisoheptadecanoyl-sn-glycerol 3-phosphate  (cytosol)

261. anteisoheptadecanoyl-phosphatidate cytidylyltransferase, EC 2.7.7.41
   CTP + 1,2-dianteisoheptadecanoyl-sn-glycerol 3-phosphate ⇌ PPi + H+ + CDP-1,2-dianteisoheptadecanoylglycerol  (cytosol)

262. anteisoheptadecanoyl-CDPdiacylglycerol:sn-glycerol-3-phosphate 3-phosphatidyltransferase, EC 2.7.8.5
   Glycerol-3-phosphate + CDP-1,2-dianteisoheptadecanoylglycerol ⇌ CMP + Dianteisoheptadecanoylphosphatidylglycerophosphate  (cytosol)

263. anteisoheptadecanoyl-Phosphatidylglycerophosphate phosphohydrolase, EC 3.1.3.27
   H2O + Dianteisoheptadecanoylphosphatidylglycerophosphate → Phosphate + H+ + Dianteisoheptadecanoylphosphatidylglycerol  (cytosol)

264. isohexadecanoyl-glycerol-3-phosphate O-acyltransferase, EC 2.3.1.15
   Glycerol-3-phosphate + fa6coa → CoA + 1-isohexadecanoyl-sn-glycerol 3-phosphate  (cytosol)

265. Fatty acid biosynthesis (n-C18:0)
   23 H+ + 16 NADPH + Acetoacetyl-ACP + 7 Malonyl-acyl-carrierprotein- → 8 H2O + 7 CO2 + 16 NADP + 7 ACP + Octadecanoyl-ACP  (cytosol)

266. 1-octadecanoyl-sn-glycerol 3-phosphate O-acyltransferase (n-C18:0), EC 2.3.1.51
   H+ + Octadecanoyl-ACP + 1-octadecanoyl-sn-glycerol 3-phosphate → ACP + 1,2-dioctadecanoyl-sn-glycerol 3-phosphate  (cytosol)

267. CDP-diacylglycerol synthetase (n-C18:0), EC 2.7.7.41
   CTP + 1,2-dioctadecanoyl-sn-glycerol 3-phosphate → PPi + H+ + CDP-1,2-dioctadecanoylglycerol  (cytosol)

268. Phosphatidylglycerol synthase (n-C18:0), EC 2.7.8.5
   Glycerol-3-phosphate + CDP-1,2-dioctadecanoylglycerol → CMP + Phosphatidylglycerophosphate dioctadecanoyl  (cytosol)

269. phosphatidylglycerol phosphate phosphatase (n-C18:0), EC 3.1.3.27
   H2O + Phosphatidylglycerophosphate dioctadecanoyl → Phosphate + H+ + Phosphatidylglycerol dioctadecanoyl  (cytosol)

270. glycerol-3-phosphate acyltransferase (C18:0), EC 2.3.1.15
   Glycerol-3-phosphate + Octadecanoyl-ACP → ACP + 1-octadecanoyl-sn-glycerol 3-phosphate  (cytosol)

271. acetyl-CoA carboxylase carboxyl transferase subunit alpha
   H2O + CO2 + ATP + Acetyl-CoA → Phosphate + 2 H+ + ADP + Malonyl-CoA  (cytosol)

272. sirohydrochlorin dehydrogenase
   NADP + Precorrin 2 ⇌ 2 H+ + NADPH + Sirohydrochlorin  (cytosol)

273. D-ribose-5-phosphate aldose-ketose-isomerase, EC 5.3.1.6
   alpha-D-Ribose 5-phosphate ⇌ D-Ribulose5-phosphate  (cytosol)

274. D-Ribulose-5-phosphate 3-epimerase, EC 5.1.3.1
   D-Ribulose5-phosphate ⇌ D-Xylulose5-phosphate  (cytosol)

275. Pyridoxal 5-phosphate synthase, EC 4.3.3.6
   L-Glutamine + Glyceraldehyde3-phosphate + D-Ribulose5-phosphate → 3 H2O + Phosphate + H+ + L-Glutamate + Pyridoxal phosphate  (cytosol)

276. 2-(2-carboxy-4-methylthiazol-5-yl)ethyl phosphate isomerase, EC 5.3.99.10
   (2R,5Z)-4-methyl-5-[2-(phosphonatooxy)ethylidene]-2,5-dihydro-1,3-thiazole-2-carboxylate → 2-(2-Carboxy-4-methylthiazol-5-yl)ethyl phosphate  (cytosol)

277. ATP:[ThiS] adenylyltransferase, EC 2.7.7.73
   ATP + C-terminal Gly-Gly residue → PPi + Adenylated-ThiS-Proteins  (cytosol)

278. GTP-dependent dephospho-CoA kinase
   GTP + Dephospho-CoA → H+ + CoA + GDP  (cytosol)

279. L-Ascorbate:hydrogen-peroxide oxidoreductase, EC 1.11.1.11
   H2O2 + L-Ascorbate → 2 H2O + Dehydroascorbate  (cytosol)

280. Inosine 5'-triphosphate pyrophosphohydrolase, EC 3.6.1.23, 3.6.1.9
   H2O + ITP → PPi + 2 H+ + IMP  (cytosol)

281. Prephenate:NAD+ oxidoreductase(decarboxylating), EC 1.3.1.12
   NAD + Prephenate → CO2 + NADH + p-hydroxyphenylpyruvate  (cytosol)

282. D-mannose transport via PEP:Pyr PTS
   Phosphoenolpyruvate [cytosol] + D-Mannose [extracellular space] → Pyruvate [cytosol] + D-mannose-6-phosphate [cytosol]

283. UDP-4-deoxy-4-formamido-L-arabinose:undecaprenyl-phosphate 4-deoxy-4-formamido-L-arabinosyltransferase, EC 2.4.2.53
   H+ + Undecaprenylphosphate + UDP-L-Ara4FN ⇌ UDP + Undecaprenyl phosphate alpha-L-Ara4FN  (cytosol)

284. ubiquinol oxidase (H+-transporting), EC 7.1.1.3
   5 H+ [cytosol] + O2 [cytosol] + 2 Ubiquinol-8 [cytosol] → 2 H2O [cytosol] + 5 H+ [extracellular space] + 2 Ubiquinone-8 [cytosol]

285. NAD+ phosphohydrolase, EC 3.6.1.22
   H2O + NAD → 2 H+ + AMP + Nicotinamide ribonucleotide  (cytosol)

286. ATP:nicotinamide-nucleotide adenylyltransferase, EC 2.7.7.18
   ATP + Nicotinamide ribonucleotide ⇌ PPi + NAD  (cytosol)

287. ATP:L-homoserine O-phosphotransferase, EC 2.7.1.39
   ATP + L-Homoserine → H+ + ADP + O-Phospho-L-homoserine  (cytosol)

288. O-phospho-L-homoserine phosphate-lyase (adding water;L-threonine-forming), EC 4.2.3.1
   H2O + O-Phospho-L-homoserine ⇌ Phosphate + L-Threonine  (cytosol)

289. THRt2
   L-Threonine [extracellular space] + H+ [extracellular space] ⇌ H+ [cytosol] + L-Threonine [cytosol]
   Genes: DS996355_1_111 or DS996360_1_69

290. L-threonine efflux transport via proton antiport (periplasm)
   L-Threonine [cytosol] + H+ [extracellular space] → H+ [cytosol] + L-Threonine [extracellular space]
   Genes: DS996355_1_111 or DS996360_1_69

291. ATP phosphohydrolase (polar-amino-acid-importing), EC 3.6.3.21
   H2O [cytosol] + ATP [cytosol] + L-Threonine [extracellular space] → Phosphate [cytosol] + H+ [cytosol] + ADP [cytosol] + L-Threonine [cytosol]
   Genes: DS996351_1_243 or DS996351_1_25 or DS996353_1_50 or DS996359_1_724 or DS996361_1_87

292. L-threonine  via sodium symport (periplasm)
   L-Threonine [extracellular space] + Na+ [extracellular space] ⇌ L-Threonine [cytosol] + Na+ [cytosol]
   Genes: DS996355_1_111 or DS996360_1_69

293. transport of l-threonine [cytosol-extraorganism](secondary antiport)
   L-Threonine [cytosol] + H+ [extracellular space] ⇌ H+ [cytosol] + L-Threonine [periplasm]
   Genes: DS996355_1_111 or DS996360_1_69

294. L-glutamate 5-semialdehyde dehydratase (spontaneous)
   L-Glutamate5-semialdehyde → H2O + H+ + 1-Pyrroline-5-carboxylate  (cytosol)

295. L-Proline:NAD+ 5-oxidoreductase, EC 1.5.1.2
   2 H+ + NADH + 1-Pyrroline-5-carboxylate → NAD + L-Proline  (cytosol)

296. phenylpyruvate carboxy-lyase (phenylacetaldehyde-forming), EC 4.1.1.43
   H+ + Phenylpyruvate → CO2 + alpha-Tolualdehyde  (cytosol)

297. 1-Pyrroline-4-hydroxy-2-carboxylate aminohydrolase (decyclizing), EC 3.5.4.22
   H2O + H+ + 1-Pyrroline-4-hydroxy-2-carboxylate → NH3 + 2,5-Dioxopentanoate  (cytosol)

298. phenazine-1-carboxylic acid synthesis, step 2, EC 1.1.1.401
   H2O + 2-amino-2-deoxyisochorismic acid → H+ + Pyruvate + trans-2,3-dihydro-3-hydroxyanthranilic acid  (cytosol)

299. (1R,2S)-1-hydroxybutane-1,2,4-tricarboxylate:NAD+ oxidoreductase (decarboxylating), EC 1.1.1.87, 1.1.1.286
   NAD + Homoisocitrate → CO2 + NADH + 2-Oxoadipate  (cytosol)

300. L-2-Aminoadipate-6-semialdehyde:NAD(P)+ 6-oxidoreductase, EC 1.2.1.31
   PPi + alpha-Aminoadipoyl-C6-AMP → ATP + L-2-Aminoadipate  (cytosol)

301. 2-Hydroxybutane-1,2,4-tricarboxylate hydro-lyase, EC 4.2.1.114
   Homocitrate ⇌ H2O + cis-Homoaconitate  (cytosol)

302. Homoisocitrate hydro-lyase, EC 4.2.1.114
   Homoisocitrate ⇌ H2O + cis-Homoaconitate  (cytosol)

303. S-adenosylmethionine permease SAM3
   H+ [extracellular space] + S-Adenosyl-L-methionine [extracellular space] ⇌ H+ [cytosol] + S-Adenosyl-L-methionine [cytosol]

304. Cobalt-precorrin-2 C(20)-methyltransferase, EC 2.1.1.151
   S-Adenosyl-L-methionine + Cobalt-precorrin 2 → H+ + S-Adenosyl-homocysteine + Cobalt-precorrin 3  (cytosol)

305. 3-(indol-3-yl)pyruvate carboxy-lyase [(2-indol-3-yl)acetaldehyde-forming], EC 4.1.1.74
   H+ + Indolepyruvate → CO2 + Indoleacetaldehyde  (cytosol)

306. IMP:diphosphate phospho-D-ribosyltransferase, EC 2.4.2.8
   PRPP + HYXN → PPi + H+ + IMP  (cytosol)

307. (1R,2S)-1-hydroxybutane-1,2,4-tricarboxylate:NAD+ oxidoreductase (decarboxylating), EC 1.1.1.87, 1.1.1.286
   H+ + Oxaloglutarate → CO2 + 2-Oxoadipate  (cytosol)

308. adenosylcobyric acid:(R)-1-aminopropan-2-yl phosphate ligase, EC 6.3.1.10
   ATP + Adenosylcobyric acid + (R)-1-Aminopropan-2-yl phosphate → Phosphate + H+ + ADP + Adenosyl cobinamide phosphate  (cytosol)

309. L-2-amino-3-oxobutanoate decarboxylation (spontaneous)
   H+ + L-2-Amino-acetoacetate → CO2 + Aminoacetone  (cytosol)

310. Aminoacetone:oxygen oxidoreductase(deaminating)(flavin-containing), EC 1.4.3.4
   H2O + O2 + Aminoacetone → H2O2 + NH3 + 2-Oxopropanal  (cytosol)

311. Formaldehyde:NAD+ oxidoreductase, EC 1.2.1.46
   H2O + NAD + Formaldehyde → 2 H+ + NADH + Formate  (cytosol)

312. formate transport in via proton symport
   H+ [extracellular space] + Formate [extracellular space] ⇌ H+ [cytosol] + Formate [cytosol]
   Genes: DS996359_1_590

313. formate transport out via proton antiport
   Formate [cytosol] + H+ [extracellular space] → H+ [cytosol] + Formate [extracellular space]
   Genes: DS996359_1_590

314. oxalate formate antiporter
   Formate [cytosol] + H+ [extracellular space] + Oxalate [extracellular space] ⇌ H+ [cytosol] + Oxalate [cytosol] + Formate [extracellular space]
   Genes: DS996359_1_590

315. Glutaconyl-1-CoA carboxy-lyase, EC 1.3.8.6
   Glutaconyl-1-CoA → CO2 + Crotonyl-CoA  (cytosol)

316. 3'-Phospho-5'-adenylyl sulfate 3'-phosphohydrolase, EC 3.1.3.7
   H2O + 3-phosphoadenylylsulfate → Phosphate + APS  (cytosol)

317. Xylitol:NAD+ 2-oxidoreductase (D-xylulose-forming), EC 1.1.1.9
   NAD + Xylitol ⇌ H+ + NADH + D-Lyxulose  (cytosol)

318. ATP:D-xylulose 5-phosphotransferase, EC 2.7.1.17
   ATP + D-Lyxulose → H+ + ADP + D-Xylulose5-phosphate  (cytosol)

319. D-xylose transport via ABC system
   H2O [cytosol] + ATP [cytosol] + Xylose [extracellular space] → Phosphate [cytosol] + H+ [cytosol] + ADP [cytosol] + Xylose [cytosol]

320. Xanthine ion-coupled transport, EC 2.A.40.-.-
   H+ [extracellular space] + XAN [extracellular space] ⇌ H+ [cytosol] + XAN [cytosol]

321. XMP:pyrophosphate phosphoribosyltransferase, EC 2.4.2.8
   PRPP + XAN → PPi + H+ + XMP  (cytosol)

322. Glyoxylate:NADP+ oxidoreductase (CoA-oxalylating), EC 1.2.1.17
   Glyoxalate + NADP + CoA ⇌ NADPH + Oxalyl-CoA  (cytosol)

323. Transport of a-ketoglutarate, extracellular, EC 2.A.1.6.-
   2 H+ [extracellular space] + 2-Oxoglutarate [extracellular space] ⇌ 2 H+ [cytosol] + 2-Oxoglutarate [cytosol]

324. NAD transport, nuclear through pores
   NAD [extracellular space] ⇌ NAD [cytosol]

325. 3alpha,7alpha-dihydroxy-5beta-cholestanate:CoA ligase (AMP-forming), EC 6.2.1.7
   3 H+ + ATP + CoA + 3alpha,7alpha-Dihydroxy-5beta-cholestanate → PPi + AMP + (25R)-3alpha,7alpha-Dihydroxy-5beta-cholestanoyl-CoA  (cytosol)

326. Proline-specific permease
   H+ [extracellular space] + GABA [extracellular space] ⇌ H+ [cytosol] + GABA [cytosol]

327. folate ABC transporter
   H2O [cytosol] + ATP [cytosol] + Folate [extracellular space] → Phosphate [cytosol] + H+ [cytosol] + ADP [cytosol] + Folate [cytosol]

328. D-ribose transport out via ABC system, EC 3.A.1.2.-
   H2O [cytosol] + ATP [cytosol] + D-Ribose [cytosol] → Phosphate [cytosol] + H+ [cytosol] + ADP [cytosol] + D-Ribose [extracellular space]

329. zinc transport via ABC system, EC 3.A.1.15.-, 7.2.2.s
   H2O [cytosol] + ATP [cytosol] + Zn2+ [extracellular space] → Phosphate [cytosol] + H+ [cytosol] + ADP [cytosol] + Zn2+ [cytosol]
   Genes: DS996356_1_38 or DS996357_1_36 or DS996359_1_105 or DS996359_1_125 or DS996359_1_515

330. Zn2+-exporting ATPase, EC 3.6.3.5, 7.2.2.j
   H2O [cytosol] + ATP [cytosol] + Zn2+ [cytosol] → Phosphate [cytosol] + H+ [cytosol] + ADP [cytosol] + Zn2+ [extracellular space]
   Genes: DS996356_1_38 or DS996357_1_36 or DS996359_1_105 or DS996359_1_125 or DS996359_1_515

331. zinc (Zn+2) transport out via proton antiport (periplasm)
   Zn2+ [cytosol] + 2 H+ [extracellular space] ⇌ 2 H+ [cytosol] + Zn2+ [extracellular space]
   Genes: DS996356_1_33 or DS996356_1_34 or DS996359_1_538 or DS996360_1_110

332. ATP phosphohydrolase (polar-amino-acid-importing), EC 3.6.3.21
   H2O [cytosol] + ATP [cytosol] + L-Lysine [extracellular space] → Phosphate [cytosol] + H+ [cytosol] + ADP [cytosol] + L-Lysine [cytosol]
   Genes: DS996359_1_724 or DS996361_1_87

333. L-lysine transport out via proton antiport reversible
   L-Lysine [cytosol] + H+ [extracellular space] → H+ [cytosol] + L-Lysine [extracellular space]
   Genes: DS996360_1_118

334. Lysine transporter
   L-Lysine [extracellular space] + H+ [extracellular space] ⇌ H+ [cytosol] + L-Lysine [cytosol]
   Genes: DS996360_1_118

335. ATP phosphohydrolase (polar-amino-acid-importing), EC 3.6.3.21, 7.4.2.1
   H2O [cytosol] + ATP [cytosol] + L-Glutamine [extracellular space] → Phosphate [cytosol] + H+ [cytosol] + ADP [cytosol] + L-Glutamine [cytosol]
   Genes: DS996359_1_724 or DS996361_1_87

336. Na+ Glutamine symporter
   L-Glutamine [extracellular space] + Na+ [extracellular space] ⇌ L-Glutamine [cytosol] + Na+ [cytosol]
   Genes: DS996351_1_146 or DS996351_1_34 or DS996359_1_233

337. L-glutamine reversible transport via proton symport
   L-Glutamine [extracellular space] + H+ [extracellular space] ⇌ H+ [cytosol] + L-Glutamine [cytosol]
   Genes: DS996351_1_146 or DS996351_1_34 or DS996359_1_233

338. L-glutamine transport in via proton antiport (vacuolar)
   L-Glutamine [cytosol] + H+ [extracellular space] → H+ [cytosol] + L-Glutamine [extracellular space]
   Genes: DS996351_1_146 or DS996351_1_34 or DS996359_1_233

339. Cobalt-ABC transport
   H2O [cytosol] + ATP [cytosol] + Co2+ [extracellular space] → Phosphate [cytosol] + H+ [cytosol] + ADP [cytosol] + Co2+ [cytosol]
   Genes: DS996356_1_38 or DS996359_1_105 or DS996359_1_125 or DS996359_1_515

340. Cobalt (Co+2) ABC transporter (periplasm)
   H2O [cytosol] + ATP [cytosol] + Co2+ [cytosol] → Phosphate [cytosol] + H+ [cytosol] + ADP [cytosol] + Co2+ [extracellular space]
   Genes: DS996356_1_38 or DS996359_1_105 or DS996359_1_125 or DS996359_1_515

341. cobalt (Co+2) transport out via proton antiport (periplasm)
   Co2+ [cytosol] + 2 H+ [extracellular space] ⇌ 2 H+ [cytosol] + Co2+ [extracellular space]

342. nickel transport via ABC system, EC 3.6.3.24, 7.2.2.i
   H2O [cytosol] + ATP [cytosol] + Ni2+ [extracellular space] → Phosphate [cytosol] + H+ [cytosol] + ADP [cytosol] + Ni2+ [cytosol]
   Genes: DS996353_1_4 or DS996356_1_38 or DS996359_1_105 or DS996359_1_125 or DS996359_1_515

343. Nickle (Ni+2) ABC transporter (periplasm)
   H2O [cytosol] + ATP [cytosol] + Ni2+ [cytosol] → Phosphate [cytosol] + H+ [cytosol] + ADP [cytosol] + Ni2+ [extracellular space]
   Genes: DS996353_1_4 or DS996356_1_38 or DS996359_1_105 or DS996359_1_125 or DS996359_1_515

344. nickle (Ni+2) transport out via proton antiport (periplasm)
   Ni2+ [cytosol] + 2 H+ [extracellular space] ⇌ 2 H+ [cytosol] + Ni2+ [extracellular space]

345. nonpolar-amino-acid-transporting ATPase, EC 3.6.3.22
   H2O [cytosol] + ATP [cytosol] + L-Methionine [extracellular space] → Phosphate [cytosol] + H+ [cytosol] + ADP [cytosol] + L-Methionine [cytosol]
   Genes: DS996351_1_21 or DS996351_1_246 or DS996355_1_163 or DS996359_1_465

346. L-methionine transport out via proton antiport
   L-Methionine [cytosol] + H+ [extracellular space] → H+ [cytosol] + L-Methionine [extracellular space]
   Genes: DS996359_1_145

347. L-methionine reversible transport via proton symport
   H+ [extracellular space] + L-Methionine [extracellular space] ⇌ H+ [cytosol] + L-Methionine [cytosol]
   Genes: DS996359_1_145

348. ATP phosphohydrolase (polar-amino-acid-importing), EC 3.6.3.21
   H2O [cytosol] + ATP [cytosol] + L-Cysteine [extracellular space] → Phosphate [cytosol] + H+ [cytosol] + ADP [cytosol] + L-Cysteine [cytosol]
   Genes: DS996359_1_724 or DS996361_1_87

349. L-cysteine export via ABC system (cytoplasm to periplasm)
   H2O [cytosol] + ATP [cytosol] + L-Cysteine [cytosol] → Phosphate [cytosol] + H+ [cytosol] + ADP [cytosol] + L-Cysteine [extracellular space]
   Genes: DS996359_1_724 or DS996361_1_87

350. L-cysteine reversible transport via proton symport
   H+ [extracellular space] + L-Cysteine [extracellular space] ⇌ H+ [cytosol] + L-Cysteine [cytosol]
   Genes: DS996356_1_33 or DS996356_1_34 or DS996359_1_538 or DS996360_1_110

351. L-asparagine transport in via proton symport
   H+ [extracellular space] + L-Asparagine [extracellular space] ⇌ H+ [cytosol] + L-Asparagine [cytosol]
   Genes: DS996351_1_146 or DS996351_1_34 or DS996359_1_233

352. L-asparagine transport in via proton antiport (vacuolar)
   L-Asparagine [cytosol] + H+ [extracellular space] → H+ [cytosol] + L-Asparagine [extracellular space]
   Genes: DS996351_1_146 or DS996351_1_34 or DS996359_1_233

353. L-asparagine transport via ABC system (periplasm), EC 3.6.3.21
   H2O [cytosol] + ATP [cytosol] + L-Asparagine [extracellular space] → Phosphate [cytosol] + H+ [cytosol] + ADP [cytosol] + L-Asparagine [cytosol]
   Genes: DS996359_1_724 or DS996361_1_87

354. calcium efflux  via ABC system, EC 3.6.3.-, 3.6.3.8, 7.2.2.h
   H2O [cytosol] + ATP [cytosol] + Ca2+ [cytosol] → Phosphate [cytosol] + H+ [cytosol] + ADP [cytosol] + Ca2+ [extracellular space]
   Genes: DS996354_1_120 or DS996359_1_125

355. calcium transport in/out via proton antiporter, EC 2.A.19.-.-
   2 H+ [extracellular space] + Ca2+ [cytosol] ⇌ 2 H+ [cytosol] + Ca2+ [extracellular space]
   Genes: DS996359_1_654

356. calcium transport via ABC system, EC 3.6.3.-
   H2O [cytosol] + ATP [cytosol] + Ca2+ [extracellular space] → Phosphate [cytosol] + H+ [cytosol] + ADP [cytosol] + Ca2+ [cytosol]
   Genes: DS996354_1_120 or DS996359_1_125

357. calcium / sodium antiporter (1:1)
   3 Na+ [extracellular space] + Ca2+ [cytosol] → 3 Na+ [cytosol] + Ca2+ [extracellular space]
   Genes: DS996359_1_654

358. Cadmium-translocating P-type ATPase, EC 3.6.3.3, 3.6.3.46, 3.A.3.-.-
   H2O [cytosol] + ATP [cytosol] + Cd2+ [cytosol] → Phosphate [cytosol] + H+ [cytosol] + ADP [cytosol] + Cd2+ [extracellular space]
   Genes: DS996356_1_38 or DS996359_1_105 or DS996359_1_125 or DS996359_1_515

359. cadmium (Cd+2) transport out via proton antiport (periplasm)
   H+ [extracellular space] + Cd2+ [cytosol] ⇌ H+ [cytosol] + Cd2+ [extracellular space]
   Genes: DS996356_1_33 or DS996356_1_34 or DS996359_1_538 or DS996360_1_110

360. cadmium transport in via ABC system
   H2O [cytosol] + ATP [cytosol] + Cd2+ [extracellular space] → Phosphate [cytosol] + H+ [cytosol] + ADP [cytosol] + Cd2+ [cytosol]
   Genes: DS996356_1_38 or DS996359_1_105 or DS996359_1_125 or DS996359_1_515

361. Copper-transporting ATPase, EC 3.6.3.-, 3.6.3.4, 3.A.3.-.-
   H2O [cytosol] + ATP [cytosol] + Cu2+ [cytosol] → Phosphate [cytosol] + H+ [cytosol] + ADP [cytosol] + Cu2+ [extracellular space]
   Genes: DS996359_1_105 or DS996359_1_125 or DS996359_1_515

362. copper transport out via proton antiport
   H+ [extracellular space] + Cu2+ [cytosol] ⇌ H+ [cytosol] + Cu2+ [extracellular space]
   Genes: DS996356_1_33 or DS996356_1_34 or DS996359_1_538 or DS996360_1_110

363. Copper transport via ABC system
   H2O [cytosol] + ATP [cytosol] + Cu2+ [extracellular space] → Phosphate [cytosol] + H+ [cytosol] + ADP [cytosol] + Cu2+ [cytosol]
   Genes: DS996359_1_105 or DS996359_1_125 or DS996359_1_515

364. 5,10-methylenetetrahydrofolate,NADPH:dUMP C-methyltransferase, EC 2.1.1.148
   5-10-Methylenetetrahydrofolate + dUMP + FADH2 → H+ + Tetrahydrofolate + dTMP + FAD  (cytosol)

365. methylene tetrahydrofolate reductase (bifurcating)
   2 NAD + 5-Methyltetrahydrofolate + 2 Reducedferredoxin ⇌ 2 NADH + 5-10-Methylenetetrahydrofolate + 2 Oxidizedferredoxin  (cytosol)

366. carbon-monoxide,water:ferredoxin oxidoreductase, EC 1.2.7.4
   H2O + 2 Oxidizedferredoxin + CO ⇌ 3 H+ + CO2 + 2 Reducedferredoxin  (cytosol)